Cardiolipin Biosynthesis CL(a-13:0/i-20:0/i-17:0/i-19:0) (SMP0048044, PW048950)

Organism: Homo sapiens
Category: Disease

Summary:
Cardiolipin (CL) is an important component of the inner mitochondrial membrane where it constitutes about 20% of the total lipid composition. It is essential for the optimal function of numerous enzymes that are involved in mitochondrial energy metabolism. (Wikipedia) Cardiolipin biosynthesis occurs mainly in the mitochondria, but there also exists an alternative synthesis route for CDP-diacylglycerol that takes place in the endoplasmic reticulum. This second route may supplement this pathway. All membrane-localized enzymes are coloured dark green in the image. First, dihydroxyacetone phosphate (or glycerone phosphate) from glycolysis is used by the cytosolic enzyme glycerol-3-phosphate dehydrogenase [NAD(+)] to synthesize sn-glycerol 3-phosphate. Second, the mitochondrial outer membrane enzyme glycerol-3-phosphate acyltransferase esterifies an acyl-group to the sn-1 position of sn-glycerol 3-phosphate to form 1-acyl-sn-glycerol 3-phosphate (lysophosphatidic acid or LPA). Third, the enzyme 1-acyl-sn-glycerol-3-phosphate acyltransferase converts LPA into phosphatidic acid (PA or 1,2-diacyl-sn-glycerol 3-phosphate) by esterifying an acyl-group to the sn-2 position of the glycerol backbone. PA is then transferred to the inner mitochondrial membrane to continue cardiolipin synthesis. Fourth, magnesium-dependent phosphatidate cytidylyltransferase catalyzes the conversion of PA into CDP-diacylglycerol. Fifth, CDP-diacylglycerol--glycerol-3-phosphate 3-phosphatidyltransferase synthesizes phosphatidylglycerophosphate (PGP). Sixth, phosphatidylglycerophosphatase and protein-tyrosine phosphatase dephosphorylates PGP to form phosphatidylglycerol (PG). Last, cardiolipin synthase catalyzes the synthesis of cardiolipin by transferring a phosphatidyl group from a second CDP-diacylglycerol to PG. It requires a divalent metal cation cofactor. Newly synthesized cardiolipins undergo remodeling, a process carried out by the enzyme tafazzin. A mutated tafazzin gene disrupts this post-synthetic remodeling and causes Barth syndrome (BTHS), an X-linked human disease (PMID: 16973164). BTHS patients seem to lack acyl specificity and consequently, many potential cardiolipin species can exist (PMID: 16226238).

Steps:
1. NADH + Dihydroxyacetone phosphate + Hydrogen Ion => NAD + Glycerol 3-phosphate; enzyme: Glycerol-3-phosphate dehydrogenase [NAD(+)], cytoplasmic (GPD1)
2. Anteisotridecanoyl-CoA + Glycerol 3-phosphate => Coenzyme A + LPA(a-13:0/0:0); enzyme: Glycerol-3-phosphate acyltransferase 1, mitochondrial (GPAM)
3. LPA(a-13:0/0:0) + Isoeicosanoyl-CoA => Coenzyme A + PA(a-13:0/i-20:0); enzyme: 1-acyl-sn-glycerol-3-phosphate acyltransferase epsilon (AGPAT5)
4. Cytidine triphosphate + PA(a-13:0/i-20:0) => CDP-DG(a-13:0/i-20:0) + Pyrophosphate; enzyme: Phosphatidate cytidylyltransferase 2 (CDS2); EC 2.7.7.41
5. CDP-DG(a-13:0/i-20:0) + Glycerol 3-phosphate => Cytidine monophosphate + PGP(a-13:0/i-20:0); enzyme: CDP-diacylglycerol--glycerol-3-phosphate 3-phosphatidyltransferase, mitochondrial (PGS1); EC 2.7.8.5
6. Water + PGP(a-13:0/i-20:0) => PG(a-13:0/i-20:0) + Phosphate; enzyme: Phosphatidylglycerophosphatase and protein-tyrosine phosphatase 1 (PTPMT1)
7. PG(a-13:0/i-20:0) + CDP-DG(i-17:0/i-19:0) => CL(a-13:0/i-20:0/i-17:0/i-19:0) + Cytidine monophosphate; enzyme: Cardiolipin synthase (CRLS1)

Linked pathways:
Glycolysis via Dihydroxyacetone phosphate

Proteins:
Phosphatidate cytidylyltransferase 2 (CDS2, O95674); Cardiolipin synthase (CRLS1, Q9UJA2); CDP-diacylglycerol--glycerol-3-phosphate 3-phosphatidyltransferase, mitochondrial (PGS1, Q32NB8); Glycerol-3-phosphate acyltransferase 1, mitochondrial (GPAM, Q9HCL2); Glycerol-3-phosphate dehydrogenase [NAD(+)], cytoplasmic (GPD1, P21695); Phosphatidylglycerophosphatase and protein-tyrosine phosphatase 1 (PTPMT1, Q8WUK0); 1-acyl-sn-glycerol-3-phosphate acyltransferase epsilon (AGPAT5, Q9NUQ2)

Metabolites:
Anteisotridecanoyl-CoA; CDP-DG(a-13:0/i-20:0); CDP-DG(i-17:0/i-19:0); CL(a-13:0/i-20:0/i-17:0/i-19:0); Coenzyme A; Cytidine monophosphate; Cytidine triphosphate; Dihydroxyacetone phosphate; Glycerol 3-phosphate; Hydrogen Ion; Isoeicosanoyl-CoA; LPA(a-13:0/0:0); NAD; NADH; PA(a-13:0/i-20:0); PG(a-13:0/i-20:0); PGP(a-13:0/i-20:0); Phosphate; Pyrophosphate; Water

References:
PMID 16678169, PMID 21173190, PMID 22409430, PMID 18238778, PMID 16460752, PMID 24549054, PMID 7772607, PMID 14702039, PMID 17974005